2014_09_16_model (marichards/methanococcus): Lipopolysaccharide biosynthesis
Organism: an organism or community that the file does not name
18 reactions and 4 genes.
The model file names no subsystems; reactions are grouped by the subsystem or pathway that their identifiers have in BiGG, VMH, KEGG or MetaCyc, so a group may be only a fragment of its pathway.

reaction | equation | compartment | EC | gene rule | PMID
2-Dehydro-3-deoxy-D-octonate-8-phosphate | H2O + Phosphoenolpyruvate + D-Arabinose5-phosphate → H + Phosphate + 3-Deoxy-D-manno-octulosonate8-phosphate | cytosol | 2.5.1.55, 4.1.2.16 | - | -
3-Deoxy-D-manno-octulosonate-8-phosphate 8-phosphohydrolase | H2O + 3-Deoxy-D-manno-octulosonate8-phosphate → H + Phosphate + KDO | cytosol | 3.1.3.45 | - | -
CTP:3-deoxy-D-manno-octulosonate cytidylyltransferase | CTP + KDO → PPi + CMP-KDO | cytosol | 2.7.7.38 | - | -
3-deoxy-D-manno-octulosonic acid transferase | Lipid_IVA + CMP-KDO → CMP + KDO-lipid_IVA | cytosol | 2.4.99.12 | - | -
3-deoxy-D-manno-octulosonic acid transferase | KDO-lipid_IVA + CMP-KDO → CMP + kdo2-lipid_iva | cytosol | 2.4.99.13 | - | -
Endotoxin Synthesis (lauroyl transferase) | Dodecanoyl-ACP + kdo2-lipid_iva → ACP + Lauroyl-KDO2-lipid_IVA | cytosol | 2.3.1.-, 2.3.1.241 | - | -
Endotoxin Synthesis (myristoyl transferase) | Lauroyl-KDO2-lipid_IVA + Myristoyl-ACP → ACP + kdo2-lipid_a | cytosol | 2.3.1.- | - | -
(R)-3-Hydroxytetradecanoly-[acyl-carrier-protein]:UDP-N-acetyl- | UDP-N-acetylglucosamine + HMA → ACP + UDP-3-O-beta-hydroxymyristoyl-N-acetylglucosamine | cytosol | 2.3.1.129 | mmp0350 | -
UDP-3-O-acetylglucosamine deacetylase | H2O + UDP-3-O-beta-hydroxymyristoyl-N-acetylglucosamine → Acetate + UDP-3-O-beta-hydroxymyristoyl-D-glucosamine | cytosol | 3.5.1.108 | - | -
UDP-3-O-(3-hydroxymyristoyl)glucosamine acyltransferase | HMA + UDP-3-O-beta-hydroxymyristoyl-D-glucosamine → H + ACP + UDP-2_3-bis3-hydroxytetradecanoylglucosamine | cytosol | 2.3.1.191 | - | -
UDP-2,3-bis(3-hydroxytetradecanoyl)glucosamine diphosphatase | H2O + UDP-2_3-bis3-hydroxytetradecanoylglucosamine → UMP + Lipid_X | cytosol | 3.6.1.54 | - | -
UDP-2,3-bis(3-hydroxytetradecanoyl)-beta-D-glucosamine:2,3-bis-(3- | Lipid_X + UDP-2_3-bis3-hydroxytetradecanoylglucosamine → UDP + Lipid_A_disaccharide | cytosol | 2.4.1.182 | - | -
ATP:2,3,2',3'-tetrakis(3-hydroxytetradecanoyl)-D-glucosaminyl-beta- | ATP + Lipid_A_disaccharide → ADP + Lipid_IVA | cytosol | 2.7.1.130 | - | -
sedoheptulose 7-phosphate isomerase | Sedoheptulose7-phosphate → D-Glycero-D-manno-heptose7-phosphate | cytosol | 5.3.1.28 | - | -
D-glycero-D-manno-heptose 7-phosphate kinase | ATP + D-Glycero-D-manno-heptose7-phosphate → ADP + D-Glycero-D-manno-heptose1-7-bisphosphate | cytosol | 2.7.1.167 | - | -
D-glycero-D-manno-heptose 1,7-bisphosphate phosphatase | H2O + D-Glycero-D-manno-heptose1-7-bisphosphate → H + Phosphate + D-Glycero-D-manno-heptose1-phosphate | cytosol | 3.1.3.82 | mmp0359 and mmp1170 and mmp0590 | -
D-glycero-D-manno-hepose 1-phosphate adenyltransferase | ATP + D-Glycero-D-manno-heptose1-phosphate → PPi + ADP-D-glycero-D-manno-heptose | cytosol | 2.7.7.70 | - | -
ADP-D-glycero-D-manno-heptose 6-epimerase | ADP-D-glycero-D-manno-heptose → ADP-L-glycero-D-manno-heptose | cytosol | 5.1.3.20 | - | -